# Metabolic pathways - Kangiella sediminilitoris (part 3 of 6)
KEGG pathway ksd01100
Organism: Kangiella sediminilitoris (Prokaryotes > Bacteria > other Gammaproteobacteria > Kangiella)
Projected from a reference pathway through KEGG orthologs, so not all of it need apply to this organism.

Glutathione biosynthesis, glutamate => glutathione (module M00118, complete in this genome)
2) gamma-L-Glutamyl-L-cysteine <=> Glutathione. ATP + gamma-L-Glutamyl-L-cysteine + Glycine <=> ADP + Orthophosphate + Glutathione (R00497, EC 6.3.2.3). Catalysed by glutathione synthase: KS2013_2169.

Proline degradation, proline => glutamate (module M00970, complete in this genome)
1) L-Proline <=> (S)-1-Pyrroline-5-carboxylate. L-Proline + Quinone <=> (S)-1-Pyrroline-5-carboxylate + Hydroquinone (R01253, EC 1.5.5.2). Catalysed by RHH-type transcriptional regulator, proline utilization regulon repressor / proline dehydrogenase / delta 1-pyrroline-5-carboxylate dehydrogenase: KS2013_436.
2) (S)-1-Pyrroline-5-carboxylate <=> L-Glutamate 5-semialdehyde. L-Glutamate 5-semialdehyde <=> (S)-1-Pyrroline-5-carboxylate + H2O (R03314). Non-enzymatic.
3) L-Glutamate 5-semialdehyde <=> L-Glutamate. L-Glutamate 5-semialdehyde + NADP+ + H2O <=> L-Glutamate + NADPH + H+ (R13148, EC 1.2.1.88). Catalysed by RHH-type transcriptional regulator, proline utilization regulon repressor / proline dehydrogenase / delta 1-pyrroline-5-carboxylate dehydrogenase: KS2013_436.

UDP-ManNAcA biosynthesis, UDP-GlcNAc => UDP-ManNAcA (module M01014, complete in this genome)
1) UDP-N-acetyl-alpha-D-glucosamine <=> UDP-N-acetyl-D-mannosamine (R00420, EC 5.1.3.14). Catalysed by UDP-N-acetylglucosamine 2-epimerase (non-hydrolysing): KS2013_1455.
2) UDP-N-acetyl-D-mannosamine <=> UDP-N-acetyl-D-mannosaminouronate. UDP-N-acetyl-D-mannosamine + 2 NAD+ + H2O <=> UDP-N-acetyl-D-mannosaminouronate + 2 NADH + 2 H+ (R03317, EC 1.1.1.336). Catalysed by UDP-N-acetyl-D-mannosaminuronic acid dehydrogenase: KS2013_1454.

Tetrahydrofolate biosynthesis, GTP => THF (module M00126, partly present)
1) GTP <=> Formamidopyrimidine nucleoside triphosphate. GTP + H2O <=> Formamidopyrimidine nucleoside triphosphate (R00428, EC 3.5.4.16). Catalysed by GTP cyclohydrolase IA: KS2013_830.
2) Formamidopyrimidine nucleoside triphosphate <=> 2,5-Diaminopyrimidine nucleoside triphosphate. Formamidopyrimidine nucleoside triphosphate + H2O <=> 2,5-Diaminopyrimidine nucleoside triphosphate + Formate (R05046, EC 3.5.4.16). Catalysed by GTP cyclohydrolase IA: KS2013_830.
3) 2,5-Diaminopyrimidine nucleoside triphosphate <=> 2,5-Diamino-6-(5'-triphosphoryl-3',4'-trihydroxy-2'-oxopentyl)-amino-4-oxopyrimidine (R05048, EC 3.5.4.16). Catalysed by GTP cyclohydrolase IA: KS2013_830.
4) 2,5-Diamino-6-(5'-triphosphoryl-3',4'-trihydroxy-2'-oxopentyl)-amino-4-oxopyrimidine <=> 7,8-Dihydroneopterin 3'-triphosphate. 7,8-Dihydroneopterin 3'-triphosphate + H2O <=> 2,5-Diamino-6-(5'-triphosphoryl-3',4'-trihydroxy-2'-oxopentyl)-amino-4-oxopyrimidine (R04639, EC 3.5.4.16). Catalysed by GTP cyclohydrolase IA: KS2013_830.
5) 7,8-Dihydroneopterin 3'-triphosphate <=> Dihydroneopterin phosphate. Reaction R04638. No gene is listed for this step.
6) Dihydroneopterin phosphate <=> 7,8-Dihydroneopterin. Reaction R04621. No gene is listed for this step.
7) 7,8-Dihydroneopterin <=> 6-(Hydroxymethyl)-7,8-dihydropterin. 7,8-Dihydroneopterin <=> Glycolaldehyde + 6-(Hydroxymethyl)-7,8-dihydropterin (R03504, EC 4.1.2.25). Catalysed by 7,8-dihydroneopterin aldolase/epimerase/oxygenase: KS2013_425.
8) 6-(Hydroxymethyl)-7,8-dihydropterin <=> 6-Hydroxymethyl-7,8-dihydropterin diphosphate. ATP + 6-(Hydroxymethyl)-7,8-dihydropterin <=> AMP + 6-Hydroxymethyl-7,8-dihydropterin diphosphate (R03503, EC 2.7.6.3). Catalysed by 2-amino-4-hydroxy-6-hydroxymethyldihydropteridine diphosphokinase: KS2013_2055, KS2013_426.
9) From the product of step 7: 6-(Hydroxymethyl)-7,8-dihydropterin <=> Dihydropteroate. 6-(Hydroxymethyl)-7,8-dihydropterin + 4-Aminobenzoate <=> Dihydropteroate + H2O (R03066, EC 2.5.1.15). Catalysed by dihydropteroate synthase: KS2013_249.
10) From the product of step 8: 6-Hydroxymethyl-7,8-dihydropterin diphosphate <=> Dihydropteroate. 6-Hydroxymethyl-7,8-dihydropterin diphosphate + 4-Aminobenzoate <=> Diphosphate + Dihydropteroate (R03067, EC 2.5.1.15). Catalysed by dihydropteroate synthase: KS2013_249.
11) Dihydropteroate <=> Dihydrofolate. ATP + Dihydropteroate + L-Glutamate <=> ADP + Orthophosphate + Dihydrofolate (R02237, EC 6.3.2.12, 6.3.2.17). Catalysed by dihydrofolate synthase / folylpolyglutamate synthase: KS2013_1009.
12) Dihydrofolate <=> Tetrahydrofolate. Reaction R00936 or R00939. No gene is listed for this step.

KDO2-lipid A biosynthesis, Raetz pathway, LpxL-LpxM type (module M00060, partly present)
1) UDP-N-acetyl-alpha-D-glucosamine <=> UDP-3-O-(3-hydroxytetradecanoyl)-N-acetylglucosamine. (3R)-3-Hydroxytetradecanoyl-[acyl-carrier protein] + UDP-N-acetyl-alpha-D-glucosamine <=> Acyl-carrier protein + UDP-3-O-(3-hydroxytetradecanoyl)-N-acetylglucosamine (R04567, EC 2.3.1.129). Catalysed by UDP-N-acetylglucosamine acyltransferase: KS2013_1642.
2) UDP-3-O-(3-hydroxytetradecanoyl)-N-acetylglucosamine <=> UDP-3-O-(3-hydroxytetradecanoyl)-D-glucosamine. UDP-3-O-(3-hydroxytetradecanoyl)-N-acetylglucosamine + H2O <=> UDP-3-O-(3-hydroxytetradecanoyl)-D-glucosamine + Acetate (R04587, EC 3.5.1.108). Catalysed by UDP-3-O-[3-hydroxymyristoyl] N-acetylglucosamine deacetylase: KS2013_1750.
3) UDP-3-O-(3-hydroxytetradecanoyl)-D-glucosamine <=> UDP-2,3-bis(3-hydroxytetradecanoyl)glucosamine. UDP-3-O-(3-hydroxytetradecanoyl)-D-glucosamine + (3R)-3-Hydroxytetradecanoyl-[acyl-carrier protein] <=> UDP-2,3-bis(3-hydroxytetradecanoyl)glucosamine + Acyl-carrier protein (R04550, EC 2.3.1.191). Catalysed by UDP-3-O-[3-hydroxymyristoyl] glucosamine N-acyltransferase: KS2013_1644.
4) UDP-2,3-bis(3-hydroxytetradecanoyl)glucosamine <=> Lipid X. UDP-2,3-bis(3-hydroxytetradecanoyl)glucosamine + H2O <=> UMP + Lipid X (R04549, EC 3.6.1.54). Catalysed by UDP-2,3-diacylglucosamine hydrolase: KS2013_609.
5) UDP-2,3-bis(3-hydroxytetradecanoyl)glucosamine + Lipid X <=> Lipid A disaccharide. UDP-2,3-bis(3-hydroxytetradecanoyl)glucosamine + Lipid X <=> UDP + Lipid A disaccharide (R04606, EC 2.4.1.182). Catalysed by lipid-A-disaccharide synthase: KS2013_1641.
6) Lipid A disaccharide <=> 2,3,2'3'-Tetrakis(3-hydroxytetradecanoyl)-D-glucosaminyl-1,6-beta-D-glucosamine 1,4'-bisphosphate. ATP + Lipid A disaccharide <=> ADP + 2,3,2'3'-Tetrakis(3-hydroxytetradecanoyl)-D-glucosaminyl-1,6-beta-D-glucosamine 1,4'-bisphosphate (R04657, EC 2.7.1.130). Catalysed by tetraacyldisaccharide 4'-kinase: KS2013_1154.
7) 2,3,2'3'-Tetrakis(3-hydroxytetradecanoyl)-D-glucosaminyl-1,6-beta-D-glucosamine 1,4'-bisphosphate <=> 3-Deoxy-D-manno-octulosonyl-lipid IV(A). 2,3,2'3'-Tetrakis(3-hydroxytetradecanoyl)-D-glucosaminyl-1,6-beta-D-glucosamine 1,4'-bisphosphate + CMP-3-deoxy-D-manno-octulosonate <=> 3-Deoxy-D-manno-octulosonyl-lipid IV(A) + CMP (R04658, EC 2.4.99.12). Catalysed by 3-deoxy-D-manno-octulosonic-acid transferase: KS2013_549.
8) 3-Deoxy-D-manno-octulosonyl-lipid IV(A) <=> KDO2-lipid IVA. 3-Deoxy-D-manno-octulosonyl-lipid IV(A) + CMP-3-deoxy-D-manno-octulosonate <=> KDO2-lipid IVA + CMP (R05074, EC 2.4.99.13). Catalysed by 3-deoxy-D-manno-octulosonic-acid transferase: KS2013_549.
9) KDO2-lipid IVA <=> Lauroyl-KDO2-lipid IV(A). Dodecanoyl-[acyl-carrier protein] + KDO2-lipid IVA <=> Lauroyl-KDO2-lipid IV(A) + Acyl-carrier protein (R05146, EC 2.3.1.241). Catalysed by Kdo2-lipid IVA lauroyltransferase/acyltransferase: KS2013_2311, KS2013_277.
10) Lauroyl-KDO2-lipid IV(A) <=> KDO2-lipid A. Reaction R05075. No gene is listed for this step.

Reductive pentose phosphate cycle (Calvin cycle) (module M00165, partly present)
1) CO2 + D-Ribulose 1,5-bisphosphate <=> 3-Phospho-D-glycerate. Reaction R00024. No gene is listed for this step.
2) 3-Phospho-D-glycerate <=> 3-Phospho-D-glyceroyl phosphate. Reaction R01512 (KS2013_140), as in step 3 of module M00002.
3) 3-Phospho-D-glyceroyl phosphate <=> D-Glyceraldehyde 3-phosphate. Reaction R01061 (KS2013_139), as in step 2 of module M00002.
4) D-Glyceraldehyde 3-phosphate <=> Glycerone phosphate. Reaction R01015 (KS2013_261), as in step 1 of module M00002.
5) D-Glyceraldehyde 3-phosphate + Glycerone phosphate <=> D-Fructose 1,6-bisphosphate. D-Fructose 1,6-bisphosphate <=> Glycerone phosphate + D-Glyceraldehyde 3-phosphate (R01068, EC 4.1.2.13). Catalysed by fructose-bisphosphate aldolase, class II: KS2013_141.
6) D-Fructose 1,6-bisphosphate <=> D-Fructose 6-phosphate. Reaction R00762. No gene is listed for this step.
7) D-Fructose 6-phosphate + D-Glyceraldehyde 3-phosphate <=> D-Erythrose 4-phosphate + D-Xylulose 5-phosphate (R01067, EC 2.2.1.1). Catalysed by transketolase: KS2013_138.
8) D-Erythrose 4-phosphate + Glycerone phosphate <=> Sedoheptulose 1,7-bisphosphate. Sedoheptulose 1,7-bisphosphate <=> Glycerone phosphate + D-Erythrose 4-phosphate (R01829, EC 4.1.2.13). Catalysed by fructose-bisphosphate aldolase, class II: KS2013_141.
9) From the product of step 7: D-Erythrose 4-phosphate + D-Fructose 6-phosphate <=> Sedoheptulose 7-phosphate + D-Glyceraldehyde 3-phosphate. Reaction R08575. No gene is listed for this step.
10) From the product of step 8: Sedoheptulose 1,7-bisphosphate <=> Sedoheptulose 7-phosphate. Reaction R01845. No gene is listed for this step.
11) Sedoheptulose 7-phosphate + D-Glyceraldehyde 3-phosphate <=> D-Ribose 5-phosphate + D-Xylulose 5-phosphate (R01641, EC 2.2.1.1). Catalysed by transketolase: KS2013_138.
12) D-Ribose 5-phosphate <=> D-Ribulose 5-phosphate (R01056, EC 5.3.1.6). Catalysed by ribose 5-phosphate isomerase A: KS2013_147.
13) From the product of step 11: D-Xylulose 5-phosphate <=> D-Ribulose 5-phosphate. D-Ribulose 5-phosphate <=> D-Xylulose 5-phosphate (R01529, EC 5.1.3.1). Catalysed by ribulose-phosphate 3-epimerase: KS2013_91.
14) D-Ribulose 5-phosphate <=> D-Ribulose 1,5-bisphosphate. Reaction R01523. No gene is listed for this step.

Leucine degradation, leucine => acetoacetate + acetyl-CoA (module M00036, partly present)
1) L-Leucine <=> 4-Methyl-2-oxopentanoate. Reaction R01090. No gene is listed for this step.
2) 4-Methyl-2-oxopentanoate + Enzyme N6-(lipoyl)lysine => [Dihydrolipoyllysine-residue (2-methylpropanoyl)transferase] S-(3-methylbutanoyl)dihydrolipoyllysine. 4-Methyl-2-oxopentanoate + Thiamin diphosphate <=> 3-Methyl-1-hydroxybutyl-ThPP + CO2 (R07601, EC 1.2.4.4). Catalysed by 2-oxoisovalerate dehydrogenase E1 component subunit alpha: KS2013_996; 2-oxoisovalerate dehydrogenase E1 component subunit beta: KS2013_995; 2-oxoisovalerate dehydrogenase E1 component: KS2013_719. Then: 3-Methyl-1-hydroxybutyl-ThPP + Enzyme N6-(lipoyl)lysine <=> [Dihydrolipoyllysine-residue (2-methylpropanoyl)transferase] S-(3-methylbutanoyl)dihydrolipoyllysine + Thiamin diphosphate (R07602, EC 1.2.4.4). Catalysed by 2-oxoisovalerate dehydrogenase E1 component subunit alpha: KS2013_996; 2-oxoisovalerate dehydrogenase E1 component subunit beta: KS2013_995; 2-oxoisovalerate dehydrogenase E1 component: KS2013_719.
3) [Dihydrolipoyllysine-residue (2-methylpropanoyl)transferase] S-(3-methylbutanoyl)dihydrolipoyllysine <=> 3-Methylbutanoyl-CoA + Enzyme N6-(dihydrolipoyl)lysine. 3-Methylbutanoyl-CoA + Enzyme N6-(dihydrolipoyl)lysine <=> CoA + [Dihydrolipoyllysine-residue (2-methylpropanoyl)transferase] S-(3-methylbutanoyl)dihydrolipoyllysine (R04097, EC 2.3.1.168). Catalysed by 2-oxoisovalerate dehydrogenase E2 component (dihydrolipoyl transacylase): KS2013_994.
4) Enzyme N6-(dihydrolipoyl)lysine <=> Enzyme N6-(lipoyl)lysine. Reaction R07618 (KS2013_1732), as in step 6 of module M00009.
5) From the product of step 3: 3-Methylbutanoyl-CoA <=> 3-Methylcrotonyl-CoA. 3-Methylbutanoyl-CoA + FAD <=> 3-Methylcrotonyl-CoA + FADH2 (R04095, EC 1.3.8.4). Catalysed by isovaleryl-CoA dehydrogenase: KS2013_1291.
6) 3-Methylcrotonyl-CoA <=> 3-Methylglutaconyl-CoA. ATP + 3-Methylcrotonyl-CoA + HCO3- <=> ADP + Orthophosphate + 3-Methylglutaconyl-CoA (R04138, EC 6.4.1.4). Catalysed by 3-methylcrotonyl-CoA carboxylase alpha subunit: KS2013_1296; 3-methylcrotonyl-CoA carboxylase beta subunit: KS2013_1294.
7) 3-Methylglutaconyl-CoA <=> (S)-3-Hydroxy-3-methylglutaryl-CoA. (S)-3-Hydroxy-3-methylglutaryl-CoA <=> 3-Methylglutaconyl-CoA + H2O (R02085, EC 4.2.1.18). Catalysed by methylglutaconyl-CoA hydratase: KS2013_1295.
8) (S)-3-Hydroxy-3-methylglutaryl-CoA <=> Acetoacetate. (S)-3-Hydroxy-3-methylglutaryl-CoA <=> Acetyl-CoA + Acetoacetate (R01360, EC 4.1.3.4). Catalysed by hydroxymethylglutaryl-CoA lyase: KS2013_1297.

Ubiquinone biosynthesis, prokaryotes, chorismate (+ polyprenyl-PP) => ubiquinol (module M00117, partly present)
1) Chorismate <=> 4-Hydroxybenzoate. 4-Hydroxybenzoate + Pyruvate <=> Chorismate (R01302, EC 4.1.3.40). Catalysed by chorismate lyase: KS2013_83.
2) 4-Hydroxybenzoate + all-trans-Polyprenyl diphosphate <=> 4-Hydroxy-3-polyprenylbenzoate. Reaction R05000. No gene is listed for this step.
3) 4-Hydroxy-3-polyprenylbenzoate <=> 2-Polyprenylphenol. 2-Polyprenylphenol + CO2 <=> 4-Hydroxy-3-polyprenylbenzoate (R04985, EC 4.1.1.98). Catalysed by 4-hydroxy-3-polyprenylbenzoate decarboxylase: KS2013_2286; flavin prenyltransferase: KS2013_1839.
4) 2-Polyprenylphenol <=> 2-Polyprenyl-6-hydroxyphenol. 2-Polyprenylphenol + NADPH + H+ + Oxygen <=> 2-Polyprenyl-6-hydroxyphenol + NADP+ + H2O (R08768, EC 1.14.13.240). Catalysed by 2-polyprenylphenol 6-hydroxylase: KS2013_156.
5) 2-Polyprenyl-6-hydroxyphenol <=> 2-Polyprenyl-6-methoxyphenol. 2-Polyprenyl-6-hydroxyphenol + S-Adenosyl-L-methionine <=> 2-Polyprenyl-6-methoxyphenol + S-Adenosyl-L-homocysteine (R08769, EC 2.1.1.222). Catalysed by 2-polyprenyl-6-hydroxyphenyl methylase / 3-demethylubiquinone-9 3-methyltransferase: KS2013_1488.
6) 2-Polyprenyl-6-methoxyphenol <=> 2-Methoxy-6-all-trans-polyprenyl-1,4-benzoquinol. 2-Polyprenyl-6-methoxyphenol + Oxygen <=> 2-Methoxy-6-all-trans-polyprenyl-1,4-benzoquinol + H2O (R12658, EC 1.14.13.-). Catalysed by 2-octaprenyl-6-methoxyphenol hydroxylase: KS2013_154.
7) 2-Methoxy-6-all-trans-polyprenyl-1,4-benzoquinol <=> 5-Methoxy-2-methyl-3-(all-trans-polyprenyl)benzene-1,4-diol. S-Adenosyl-L-methionine + 2-Methoxy-6-all-trans-polyprenyl-1,4-benzoquinol <=> S-Adenosyl-L-homocysteine + 5-Methoxy-2-methyl-3-(all-trans-polyprenyl)benzene-1,4-diol (R09737, EC 2.1.1.201). Catalysed by demethylmenaquinone methyltransferase / 2-methoxy-6-polyprenyl-1,4-benzoquinol methylase: KS2013_349.
8) 5-Methoxy-2-methyl-3-(all-trans-polyprenyl)benzene-1,4-diol <=> 3-Demethylubiquinol. 5-Methoxy-2-methyl-3-(all-trans-polyprenyl)benzene-1,4-diol + Reduced acceptor + Oxygen <=> 3-Demethylubiquinol + Acceptor + H2O (R12067, EC 1.14.99.60). Catalysed by 3-demethoxyubiquinol 3-hydroxylase: KS2013_2153.
9) 3-Demethylubiquinol <=> Ubiquinol. S-Adenosyl-L-methionine + 3-Demethylubiquinol <=> S-Adenosyl-L-homocysteine + Ubiquinol (R12657, EC 2.1.1.64). Catalysed by 2-polyprenyl-6-hydroxyphenyl methylase / 3-demethylubiquinone-9 3-methyltransferase: KS2013_1488.

C5 isoprenoid biosynthesis, non-mevalonate pathway (module M00096, partly present)
1) D-Glyceraldehyde 3-phosphate + Pyruvate <=> 1-Deoxy-D-xylulose 5-phosphate. Pyruvate + D-Glyceraldehyde 3-phosphate <=> 1-Deoxy-D-xylulose 5-phosphate + CO2 (R05636, EC 2.2.1.7). Catalysed by 1-deoxy-D-xylulose-5-phosphate synthase: KS2013_1944.
2) 1-Deoxy-D-xylulose 5-phosphate <=> 2-C-Methyl-D-erythritol 4-phosphate. 2-C-Methyl-D-erythritol 4-phosphate + NADP+ <=> 1-Deoxy-D-xylulose 5-phosphate + NADPH + H+ (R05688, EC 1.1.1.267). Catalysed by 1-deoxy-D-xylulose-5-phosphate reductoisomerase: KS2013_1648.
3) 2-C-Methyl-D-erythritol 4-phosphate <=> 4-(Cytidine 5'-diphospho)-2-C-methyl-D-erythritol. 2-C-Methyl-D-erythritol 4-phosphate + CTP <=> 4-(Cytidine 5'-diphospho)-2-C-methyl-D-erythritol + Diphosphate (R05633, EC 2.7.7.60). Catalysed by 2-C-methyl-D-erythritol 4-phosphate cytidylyltransferase: KS2013_1528.
4) 4-(Cytidine 5'-diphospho)-2-C-methyl-D-erythritol <=> 2-Phospho-4-(cytidine 5'-diphospho)-2-C-methyl-D-erythritol. 4-(Cytidine 5'-diphospho)-2-C-methyl-D-erythritol + ATP <=> 2-Phospho-4-(cytidine 5'-diphospho)-2-C-methyl-D-erythritol + ADP (R05634, EC 2.7.1.148). Catalysed by 4-diphosphocytidyl-2-C-methyl-D-erythritol kinase: KS2013_1815.
5) 2-Phospho-4-(cytidine 5'-diphospho)-2-C-methyl-D-erythritol <=> 2-C-Methyl-D-erythritol 2,4-cyclodiphosphate. 2-Phospho-4-(cytidine 5'-diphospho)-2-C-methyl-D-erythritol <=> 2-C-Methyl-D-erythritol 2,4-cyclodiphosphate + CMP (R05637, EC 4.6.1.12). Catalysed by 2-C-methyl-D-erythritol 2,4-cyclodiphosphate synthase: KS2013_1517.
6) 2-C-Methyl-D-erythritol 2,4-cyclodiphosphate <=> 1-Hydroxy-2-methyl-2-butenyl 4-diphosphate. 2-C-Methyl-D-erythritol 2,4-cyclodiphosphate + 2 Reduced ferredoxin <=> 1-Hydroxy-2-methyl-2-butenyl 4-diphosphate + H2O + 2 Oxidized ferredoxin (R08689, EC 1.17.7.1). Catalysed by (E)-4-hydroxy-3-methylbut-2-enyl-diphosphate synthase: KS2013_1584. Alternatively: 1-Hydroxy-2-methyl-2-butenyl 4-diphosphate + H2O + Oxidized flavodoxin <=> 2-C-Methyl-D-erythritol 2,4-cyclodiphosphate + Reduced flavodoxin (R10859, EC 1.17.7.3). Catalysed by (E)-4-hydroxy-3-methylbut-2-enyl-diphosphate synthase: KS2013_1584.
7) 1-Hydroxy-2-methyl-2-butenyl 4-diphosphate <=> Isopentenyl diphosphate. 1-Hydroxy-2-methyl-2-butenyl 4-diphosphate + 2 Reduced ferredoxin + 2 H+ <=> Isopentenyl diphosphate + 2 Oxidized ferredoxin + H2O (R05884, EC 1.17.7.4). Catalysed by 4-hydroxy-3-methylbut-2-en-1-yl diphosphate reductase: KS2013_1385.
8) Isopentenyl diphosphate <=> Dimethylallyl diphosphate. Reaction R01123. No gene is listed for this step.

Pimeloyl-ACP biosynthesis, BioC-BioH pathway, malonyl-ACP => pimeloyl-ACP (module M00572, partly present)
1) Malonyl-[acyl-carrier protein] <=> Malonyl-[acp] methyl ester. S-Adenosyl-L-methionine + Malonyl-[acyl-carrier protein] <=> S-Adenosyl-L-homocysteine + Malonyl-[acp] methyl ester (R09543, EC 2.1.1.197). Catalysed by malonyl-CoA O-methyltransferase: KS2013_460.
2) Malonyl-[acp] methyl ester <=> 3-Ketoglutaryl-[acp] methyl ester. Malonyl-[acp] methyl ester + Malonyl-[acyl-carrier protein] <=> 3-Ketoglutaryl-[acp] methyl ester + CO2 + Acyl-carrier protein (R10115, EC 2.3.1.179, 2.3.1.41). Catalysed by 3-oxoacyl-[acyl-carrier-protein] synthase I: KS2013_1702, KS2013_2281; 3-oxoacyl-[acyl-carrier-protein] synthase II: KS2013_1089, KS2013_2284.
3) 3-Ketoglutaryl-[acp] methyl ester <=> 3-Hydroxyglutaryl-[acp] methyl ester. 3-Ketoglutaryl-[acp] methyl ester + NADPH + H+ <=> 3-Hydroxyglutaryl-[acp] methyl ester + NADP+ (R10116, EC 1.1.1.100). Catalysed by 3-oxoacyl-[acyl-carrier protein] reductase: KS2013_1087, KS2013_2032, KS2013_2283.
4) 3-Hydroxyglutaryl-[acp] methyl ester <=> Enoylglutaryl-[acp] methyl ester. 3-Hydroxyglutaryl-[acp] methyl ester <=> Enoylglutaryl-[acp] methyl ester + H2O (R10117, EC 4.2.1.59). Catalysed by 3-hydroxyacyl-[acyl-carrier-protein] dehydratase: KS2013_1643.
5) Enoylglutaryl-[acp] methyl ester <=> Glutaryl-[acp] methyl ester. Reaction R10118. No gene is listed for this step.
6) Glutaryl-[acp] methyl ester <=> 3-Ketopimeloyl-[acp] methyl ester. Glutaryl-[acp] methyl ester + Malonyl-[acyl-carrier protein] <=> 3-Ketopimeloyl-[acp] methyl ester + CO2 + Acyl-carrier protein (R10119, EC 2.3.1.179, 2.3.1.41). Catalysed by 3-oxoacyl-[acyl-carrier-protein] synthase I: KS2013_1702, KS2013_2281; 3-oxoacyl-[acyl-carrier-protein] synthase II: KS2013_1089, KS2013_2284.
7) 3-Ketopimeloyl-[acp] methyl ester <=> 3-Hydroxypimeloyl-[acp] methyl ester. 3-Ketopimeloyl-[acp] methyl ester + NADPH + H+ <=> 3-Hydroxypimeloyl-[acp] methyl ester + NADP+ (R10120, EC 1.1.1.100). Catalysed by 3-oxoacyl-[acyl-carrier protein] reductase: KS2013_1087, KS2013_2032, KS2013_2283.
8) 3-Hydroxypimeloyl-[acp] methyl ester <=> Enoylpimeloyl-[acp] methyl ester. 3-Hydroxypimeloyl-[acp] methyl ester <=> Enoylpimeloyl-[acp] methyl ester + H2O (R10121, EC 4.2.1.59). Catalysed by 3-hydroxyacyl-[acyl-carrier-protein] dehydratase: KS2013_1643.
9) Enoylpimeloyl-[acp] methyl ester <=> Pimeloyl-[acyl-carrier protein] methyl ester. Reaction R10122. No gene is listed for this step.
10) Pimeloyl-[acyl-carrier protein] methyl ester <=> Pimeloyl-[acyl-carrier protein]. Pimeloyl-[acyl-carrier protein] methyl ester + H2O <=> Pimeloyl-[acyl-carrier protein] + Methanol (R09725, EC 3.1.1.85). Catalysed by pimeloyl-[acyl-carrier protein] methyl ester esterase: KS2013_459.

NAD biosynthesis, tryptophan => quinolinate => NAD (module M00912, partly present)
1) L-Tryptophan <=> L-Formylkynurenine. L-Tryptophan + Oxygen <=> L-Formylkynurenine (R00678, EC 1.13.11.11). Catalysed by tryptophan 2,3-dioxygenase: KS2013_940.
2) L-Formylkynurenine <=> L-Kynurenine. Reaction R01959. No gene is listed for this step.
3) L-Kynurenine <=> 3-Hydroxy-L-kynurenine. L-Kynurenine + Oxygen + NADPH + H+ <=> 3-Hydroxy-L-kynurenine + NADP+ + H2O (R01960, EC 1.14.13.9). Catalysed by kynurenine 3-monooxygenase: KS2013_2041.
4) 3-Hydroxy-L-kynurenine <=> 3-Hydroxyanthranilate. 3-Hydroxy-L-kynurenine + H2O <=> 3-Hydroxyanthranilate + L-Alanine (R02668, EC 3.7.1.3). Catalysed by kynureninase: KS2013_2040.
5) 3-Hydroxyanthranilate <=> 2-Amino-3-carboxymuconate semialdehyde. 3-Hydroxyanthranilate + Oxygen <=> 2-Amino-3-carboxymuconate semialdehyde (R02665, EC 1.13.11.6). Catalysed by 3-hydroxyanthranilate 3,4-dioxygenase: KS2013_2037.
6) 2-Amino-3-carboxymuconate semialdehyde <=> Quinolinate. Quinolinate + H2O <=> 2-Amino-3-carboxymuconate semialdehyde (R04293). Non-enzymatic.
7) Quinolinate <=> Nicotinate D-ribonucleotide. Reaction R03348 (KS2013_1737), as in step 3 of module M00115.
8) Nicotinate D-ribonucleotide <=> Deamino-NAD+. Reaction R03005 (KS2013_2081), as in step 4 of module M00115.
9) Deamino-NAD+ <=> NAD+. Reaction R00257 (KS2013_1276), as in step 5 of module M00115.

Ubiquinone biosynthesis, O2-independent, prokaryotes, chorismate (+ polyprenyl-PP) => ubiquinol (module M00989, partly present)
1) Chorismate <=> 4-Hydroxybenzoate. Reaction R01302 (KS2013_83), as in step 1 of module M00117.
2) 4-Hydroxybenzoate + all-trans-Polyprenyl diphosphate <=> 4-Hydroxy-3-polyprenylbenzoate. Reaction R05000. No gene is listed for this step.
3) 4-Hydroxy-3-polyprenylbenzoate <=> 2-Polyprenylphenol. Reaction R04985 (KS2013_2286, KS2013_1839), as in step 3 of module M00117.
4) 2-Polyprenylphenol <=> 2-Polyprenyl-6-hydroxyphenol. 2-Polyprenylphenol + Prephenate + Acceptor <=> 2-Polyprenyl-6-hydroxyphenol + Phenylpyruvate + CO2 + Reduced acceptor (R13439, EC 1.97.1.15). Catalysed by 2-(all-trans-polyprenyl)phenol 6-hydroxylase (prephenate) UbiU: KS2013_1419; 2-(all-trans-polyprenyl)phenol 6-hydroxylase (prephenate) UbiV: KS2013_1420.
5) 2-Polyprenyl-6-hydroxyphenol <=> 2-Polyprenyl-6-methoxyphenol. Reaction R08769 (KS2013_1488), as in step 5 of module M00117.
6) 2-Polyprenyl-6-methoxyphenol <=> 2-Methoxy-6-all-trans-polyprenyl-1,4-benzoquinol. 2-Polyprenyl-6-methoxyphenol + Prephenate + Acceptor <=> 2-Methoxy-6-all-trans-polyprenyl-1,4-benzoquinol + Phenylpyruvate + CO2 + Reduced acceptor (R13440, EC 1.97.1.15). Catalysed by 2-(all-trans-polyprenyl)phenol 6-hydroxylase (prephenate) UbiU: KS2013_1419; 2-(all-trans-polyprenyl)phenol 6-hydroxylase (prephenate) UbiV: KS2013_1420.
7) 2-Methoxy-6-all-trans-polyprenyl-1,4-benzoquinol <=> 5-Methoxy-2-methyl-3-(all-trans-polyprenyl)benzene-1,4-diol. Reaction R09737 (KS2013_349), as in step 7 of module M00117.
8) 5-Methoxy-2-methyl-3-(all-trans-polyprenyl)benzene-1,4-diol <=> 3-Demethylubiquinol. 5-Methoxy-2-methyl-3-(all-trans-polyprenyl)benzene-1,4-diol + Prephenate + Acceptor <=> 3-Demethylubiquinol + Phenylpyruvate + CO2 + Reduced acceptor (R13441, EC 1.97.1.15). Catalysed by 2-(all-trans-polyprenyl)phenol 6-hydroxylase (prephenate) UbiU: KS2013_1419; 2-(all-trans-polyprenyl)phenol 6-hydroxylase (prephenate) UbiV: KS2013_1420.
9) 3-Demethylubiquinol <=> Ubiquinol. Reaction R12657 (KS2013_1488), as in step 9 of module M00117.

PreQ1 biosynthesis, GTP => 7-Aminomethyl-7-deazaguanine (module M00988, partly present)
1) GTP <=> Formamidopyrimidine nucleoside triphosphate. Reaction R00428 (KS2013_830), as in step 1 of module M00126.
2) Formamidopyrimidine nucleoside triphosphate <=> 2,5-Diaminopyrimidine nucleoside triphosphate. Reaction R05046 (KS2013_830), as in step 2 of module M00126.
3) 2,5-Diaminopyrimidine nucleoside triphosphate <=> 2,5-Diamino-6-(5'-triphosphoryl-3',4'-trihydroxy-2'-oxopentyl)-amino-4-oxopyrimidine. Reaction R05048 (KS2013_830), as in step 3 of module M00126.
4) 2,5-Diamino-6-(5'-triphosphoryl-3',4'-trihydroxy-2'-oxopentyl)-amino-4-oxopyrimidine <=> 7,8-Dihydroneopterin 3'-triphosphate. Reaction R04639 (KS2013_830), as in step 4 of module M00126.
5) 7,8-Dihydroneopterin 3'-triphosphate <=> 6-Carboxy-5,6,7,8-tetrahydropterin. Reaction R09959. No gene is listed for this step.
6) 6-Carboxy-5,6,7,8-tetrahydropterin <=> 7-Carboxy-7-carbaguanine. 6-Carboxy-5,6,7,8-tetrahydropterin <=> 7-Carboxy-7-carbaguanine + Ammonia (R10002, EC 4.3.99.3). Catalysed by 7-carboxy-7-deazaguanine synthase: KS2013_1591.
7) 7-Carboxy-7-carbaguanine <=> 7-Cyano-7-carbaguanine. 2 ATP + Ammonia + 7-Carboxy-7-carbaguanine <=> 2 AMP + 2 Diphosphate + 7-Cyano-7-carbaguanine (R09978, EC 6.3.4.20). Catalysed by 7-cyano-7-deazaguanine synthase: KS2013_1590.
8) 7-Cyano-7-carbaguanine <=> 7-Aminomethyl-7-carbaguanine. 7-Aminomethyl-7-carbaguanine + 2 NADP+ <=> 7-Cyano-7-carbaguanine + 2 NADPH + 2 H+ (R07605, EC 1.7.1.13). Catalysed by 7-cyano-7-deazaguanine reductase: KS2013_1714.

Histidine biosynthesis, PRPP => histidine (module M00026, partly present)
1) 5-Phospho-alpha-D-ribose 1-diphosphate <=> 1-(5-Phospho-D-ribosyl)-ATP. 1-(5-Phospho-D-ribosyl)-ATP + Diphosphate <=> ATP + 5-Phospho-alpha-D-ribose 1-diphosphate (R01071, EC 2.4.2.17). Catalysed by ATP phosphoribosyltransferase: KS2013_1524.
2) 1-(5-Phospho-D-ribosyl)-ATP <=> Phosphoribosyl-AMP. Reaction R04035. No gene is listed for this step.
3) Phosphoribosyl-AMP <=> 5-(5-Phospho-D-ribosylaminoformimino)-1-(5-phosphoribosyl)-imidazole-4-carboxamide. Reaction R04037. No gene is listed for this step.
4) 5-(5-Phospho-D-ribosylaminoformimino)-1-(5-phosphoribosyl)-imidazole-4-carboxamide <=> N-(5'-Phospho-D-1'-ribulosylformimino)-5-amino-1-(5''-phospho-D-ribosyl)-4-imidazolecarboxamide. Reaction R04640. No gene is listed for this step.
5) N-(5'-Phospho-D-1'-ribulosylformimino)-5-amino-1-(5''-phospho-D-ribosyl)-4-imidazolecarboxamide <=> D-erythro-1-(Imidazol-4-yl)glycerol 3-phosphate. N-(5'-Phospho-D-1'-ribulosylformimino)-5-amino-1-(5''-phospho-D-ribosyl)-4-imidazolecarboxamide + L-Glutamine <=> D-erythro-1-(Imidazol-4-yl)glycerol 3-phosphate + 1-(5'-Phosphoribosyl)-5-amino-4-imidazolecarboxamide + L-Glutamate (R04558, EC 4.3.2.10). Catalysed by imidazole glycerol-phosphate synthase subunit HisF: KS2013_1520; imidazole glycerol-phosphate synthase subunit HisH: KS2013_1521.
6) D-erythro-1-(Imidazol-4-yl)glycerol 3-phosphate <=> 3-(Imidazol-4-yl)-2-oxopropyl phosphate. D-erythro-1-(Imidazol-4-yl)glycerol 3-phosphate <=> 3-(Imidazol-4-yl)-2-oxopropyl phosphate + H2O (R03457, EC 4.2.1.19). Catalysed by imidazoleglycerol-phosphate dehydratase: KS2013_1522.
7) 3-(Imidazol-4-yl)-2-oxopropyl phosphate <=> L-Histidinol phosphate. L-Histidinol phosphate + 2-Oxoglutarate <=> 3-(Imidazol-4-yl)-2-oxopropyl phosphate + L-Glutamate (R03243, EC 2.6.1.9). Catalysed by histidinol-phosphate aminotransferase: KS2013_1482, KS2013_1523.
8) L-Histidinol phosphate <=> L-Histidinol. Reaction R03013. No gene is listed for this step.
9) L-Histidinol <=> L-Histidinal. L-Histidinol + NAD+ <=> L-Histidinal + NADH + H+ (R03012, EC 1.1.1.23). Catalysed by histidinol dehydrogenase: KS2013_1518.
10) L-Histidinal <=> L-Histidine. L-Histidinal + H2O + NAD+ <=> L-Histidine + NADH + H+ (R01163, EC 1.1.1.23). Catalysed by histidinol dehydrogenase: KS2013_1518.

De novo pyrimidine biosynthesis, glutamine (+ PRPP) => UMP (module M00051, partly present)
1) L-Glutamine <=> Carbamoyl phosphate. 2 ATP + L-Glutamine + HCO3- + H2O <=> 2 ADP + Orthophosphate + L-Glutamate + Carbamoyl phosphate (R00575, EC 6.3.5.5). Catalysed by carbamoyl-phosphate synthase large subunit: KS2013_230; carbamoyl-phosphate synthase small subunit: KS2013_229.
2) Carbamoyl phosphate <=> N-Carbamoyl-L-aspartate. Carbamoyl phosphate + L-Aspartate <=> Orthophosphate + N-Carbamoyl-L-aspartate (R01397, EC 2.1.3.2). Catalysed by aspartate carbamoyltransferase catalytic subunit: KS2013_2028, KS2013_518.
3) N-Carbamoyl-L-aspartate <=> (S)-Dihydroorotate. (S)-Dihydroorotate + H2O <=> N-Carbamoyl-L-aspartate (R01993, EC 3.5.2.3). Catalysed by dihydroorotase: KS2013_764.
4) (S)-Dihydroorotate <=> Orotate. (S)-Dihydroorotate + Quinone <=> Orotate + Hydroquinone (R01868, EC 1.3.5.2). Catalysed by dihydroorotate dehydrogenase: KS2013_676.
5) Orotate + 5-Phospho-alpha-D-ribose 1-diphosphate <=> Orotidine 5'-phosphate. Orotidine 5'-phosphate + Diphosphate <=> Orotate + 5-Phospho-alpha-D-ribose 1-diphosphate (R01870, EC 2.4.2.10). Catalysed by orotate phosphoribosyltransferase: KS2013_389.
6) Orotidine 5'-phosphate <=> UMP. Orotidine 5'-phosphate <=> UMP + CO2 (R00965, EC 4.1.1.23). Catalysed by orotidine-5'-phosphate decarboxylase: KS2013_1475.

Tryptophan metabolism, tryptophan => kynurenine => 2-aminomuconate (module M00038, partly present)
1) L-Tryptophan <=> L-Formylkynurenine. Reaction R00678 (KS2013_940), as in step 1 of module M00912.
2) L-Formylkynurenine <=> L-Kynurenine. Reaction R01959. No gene is listed for this step.
3) L-Kynurenine <=> 3-Hydroxy-L-kynurenine. Reaction R01960 (KS2013_2041), as in step 3 of module M00912.
4) 3-Hydroxy-L-kynurenine <=> 3-Hydroxyanthranilate. Reaction R02668 (KS2013_2040), as in step 4 of module M00912.
5) 3-Hydroxyanthranilate <=> 2-Amino-3-carboxymuconate semialdehyde. Reaction R02665 (KS2013_2037), as in step 5 of module M00912.
6) 2-Amino-3-carboxymuconate semialdehyde <=> 2-Aminomuconate semialdehyde. 2-Amino-3-carboxymuconate semialdehyde <=> 2-Aminomuconate semialdehyde + CO2 (R04323, EC 4.1.1.45). Catalysed by aminocarboxymuconate-semialdehyde decarboxylase: KS2013_2038.
7) 2-Aminomuconate semialdehyde <=> 2-Aminomuconate. 2-Aminomuconate semialdehyde + NAD+ + H2O <=> 2-Aminomuconate + H+ + NADH (R03889, EC 1.2.1.32). Catalysed by aminomuconate-semialdehyde/2-hydroxymuconate-6-semialdehyde dehydrogenase: KS2013_2033.

Methionine biosynthesis, aspartate => homoserine => methionine (module M00017, partly present)
1) L-Aspartate <=> 4-Phospho-L-aspartate. Reaction R00480 (KS2013_445, KS2013_1338, KS2013_1575), as in step 1 of module M00016.
2) 4-Phospho-L-aspartate <=> L-Aspartate 4-semialdehyde. Reaction R02291 (KS2013_1005), as in step 2 of module M00016.
3) L-Aspartate 4-semialdehyde <=> L-Homoserine. L-Homoserine + NAD+ <=> L-Aspartate 4-semialdehyde + NADH + H+ (R01773, EC 1.1.1.3). Catalysed by bifunctional aspartokinase / homoserine dehydrogenase 2: KS2013_1338. Alternatively: L-Homoserine + NADP+ <=> L-Aspartate 4-semialdehyde + NADPH + H+ (R01775, EC 1.1.1.3). Catalysed by bifunctional aspartokinase / homoserine dehydrogenase 2: KS2013_1338.
4) L-Homoserine <=> O-Succinyl-L-homoserine. Reaction R01777. No gene is listed for this step.
5) O-Succinyl-L-homoserine <=> L-Cystathionine. O-Succinyl-L-homoserine + L-Cysteine <=> L-Cystathionine + Succinate (R03260, EC 2.5.1.48). Catalysed by cystathionine gamma-synthase: KS2013_1339.
6) From the product of step 3: L-Homoserine <=> O-Phospho-L-homoserine. Reaction R01771. No gene is listed for this step.
7) O-Phospho-L-homoserine <=> L-Cystathionine. Reaction R13363. No gene is listed for this step.
8) L-Cystathionine <=> L-Homocysteine. Reaction R01286. No gene is listed for this step.
